A KEGG organism pathway
Organism: Brucella ceti TE10759-12 (Prokaryotes > Bacteria > Alphaproteobacteria > Brucella)
The steps and any description are KEGG's general ones. This genome's genes are matched to them by orthology.
Only part of this genome's gene assignments is listed here.

## Reactions
L-Glutamate => L-Glutamyl 5-phosphate. ATP + L-Glutamate <=> ADP + L-Glutamyl 5-phosphate (R00239, EC 2.7.2.11). Catalysed by glutamate 5-kinase: V910_100201.
L-Glutamyl 5-phosphate => L-Glutamate 5-semialdehyde. L-Glutamate 5-semialdehyde + Orthophosphate + NADP+ <=> L-Glutamyl 5-phosphate + NADPH + H+ (R03313, EC 1.2.1.41). Catalysed by glutamate-5-semialdehyde dehydrogenase: proA (V910_100202).

Name of this pathway: Carbapenem biosynthesis - Brucella ceti TE10759-12
KEGG pathway bcet00332
Class: Metabolism > Biosynthesis of other secondary metabolites
